A KEGG organism pathway
Organism: Synechocystis sp. PCC 6803 GT-I (Prokaryotes > Bacteria > Cyanobacteriota > Synechocystis)
Genes are placed on KEGG's reference pathway by orthology. The organism may not use every step.

Reactions:
  (5S,6S)-6-Amino-5-hydroxycyclohexa-1,3-diene-1-carboxylate <=> (1R,6S)-6-Amino-5-oxocyclohex-2-ene-1-carboxylate (R09707, EC 5.3.3.17). Catalysed by trans-2,3-dihydro-3-hydroxyanthranilate isomerase: slr1019 (SYNGTI_0576).
  Chorismate => Anthranilate. Chorismate + L-Glutamine <=> Anthranilate + Pyruvate + L-Glutamate (R00986, EC 4.1.3.27). Catalysed by anthranilate synthase component I: trpE (SYNGTI_0112); anthranilate synthase component II: trpG (SYNGTI_2315).

The pathway described above: Phenazine biosynthesis - Synechocystis sp. PCC 6803 GT-I
KEGG pathway syt00405
Class: Metabolism > Biosynthesis of other secondary metabolites
